Glycolysis / Gluconeogenesis in an organism or community that the file does not name
Subsystem of iNovo_engineered_2022 (GLBRC/iNovo), a genome-scale metabolic model of an organism or community that the file does not name. It holds 20 reactions and 24 genes.
The model file names no subsystems; reactions are grouped by the subsystem or pathway that their identifiers have in BiGG, VMH, KEGG or MetaCyc, so a group may be only a fragment of its pathway.

1. acetate CoA ligase
   ATP + acetate + CoA => Adenosine 5'-monophosphate + Diphosphate + Acetyl-CoA  (cytosol)
   Genes: SARO_RS13240
   KEGG R00235

2. pyruvate:ferredoxin 2-oxidoreductase (CoA-acetylating)
   2 reduced ferredoxin + Acetyl-CoA + CO2 + 2 H+ <=> 2 oxidized ferredoxin + Pyruvate + CoA  (cytosol)
   Genes: SARO_RS08795 or SARO_RS08800
   KEGG R01196

3. pyruvate:thiamin diphosphate acetaldehydetransferase (decarboxylating)
   Pyruvate + Thiamin diphosphate <=> 2-(alpha-Hydroxyethyl)thiamine diphosphate + CO2  (cytosol)
   Genes: SARO_RS09565 or SARO_RS09570 or SARO_RS18665 or SARO_RS18670 or SARO_RS19580 or SARO_RS19585
   KEGG R00014

4. part 2 of R00014
   2-(alpha-Hydroxyethyl)thiamine diphosphate + Enzyme N6-(lipoyl)lysine <=> Enzyme N6-(S-acetyldihydrolipoyl)lysine + Thiamin diphosphate  (cytosol)
   Genes: SARO_RS09565 or SARO_RS09570 or SARO_RS18665 or SARO_RS18670 or SARO_RS19580 or SARO_RS19585
   KEGG R03270

5. ATP:pyruvate 2-O-phosphotransferase
   ATP + Pyruvate <=> ADP + Phosphoenolpyruvate  (cytosol)
   Genes: SARO_RS02165
   KEGG R00200

6. phospho-D-glycerate hydro-lyase
   2-Phospho-D-glycerate <=> Phosphoenolpyruvate + H2O  (cytosol)
   Genes: SARO_RS11185
   KEGG R00658

7. ATP:oxaloacetate carboxy-lyase
   ATP + Oxaloacetate => ADP + Phosphoenolpyruvate + CO2  (cytosol)
   Genes: SARO_RS14745
   KEGG R00341

8. alpha-D-Glucose 1-phosphate 1-6-phosphomutase
   alpha-D-Glucose 1-phosphate <=> alpha-D-Glucose 6-phosphate  (cytosol)
   Genes: SARO_RS08300
   KEGG R00959

9. alpha-D-Glucose 6-phosphate ketol-isomerase1
   alpha-D-Glucose 6-phosphate <=> beta-D-Glucose 6-phosphate  (cytosol)
   Genes: SARO_RS09055
   KEGG R02739

10. beta-D-Glucose 6-phosphate ketol-isomerase
   beta-D-Glucose 6-phosphate <=> beta-D-Fructose 6-phosphate  (cytosol)
   Genes: SARO_RS09055
   KEGG R03321

11. alpha-D-Glucose 6-phosphate ketol-isomerase2
   alpha-D-Glucose 6-phosphate <=> beta-D-Fructose 6-phosphate  (cytosol)
   Genes: SARO_RS09055
   KEGG R02740

12. beta-D-Fructose 1-6-bisphosphate 1-phosphohydrolase
   beta-D-Fructose 1-6-bisphosphate + H2O <=> beta-D-Fructose 6-phosphate + Orthophosphate  (cytosol)
   Genes: SARO_RS00105
   KEGG R04780

13. beta-D-fructose-1-6-bisphosphate
   beta-D-Fructose 1-6-bisphosphate <=> Glycerone phosphate + D-Glyceraldehyde 3-phosphate  (cytosol)
   Genes: SARO_RS09855
   KEGG R01070

14. D-glyceraldehyde-3-phosphate aldose-ketose-isomerase
   D-Glyceraldehyde 3-phosphate <=> Glycerone phosphate  (cytosol)
   Genes: SARO_RS10155
   KEGG R01015

15. D-glyceraldehyde-3-phosphate:NAD+ oxidoreductase
   D-Glyceraldehyde 3-phosphate + Orthophosphate + NAD+ <=> 3-Phospho-D-glyceroyl phosphate + NADH + H+  (cytosol)
   Genes: SARO_RS09870
   KEGG R01061

16. ATP:3-phospho-D-glycerate 1-phosphotransferase
   ATP + 3-Phospho-D-glycerate <=> ADP + 3-Phospho-D-glyceroyl phosphate  (cytosol)
   Genes: SARO_RS09860
   KEGG R01512

17. D-phosphoglycerate 2,3-phosphomutase
   2-Phospho-D-glycerate <=> 3-Phospho-D-glycerate  (cytosol)
   Genes: SARO_RS16570 or SARO_RS07220
   KEGG R01518

18. ATP:beta-D-glucose 6-phosphotransferase
   ATP [cytosol] + D-glucose [periplasm] => ADP [cytosol] + beta-D-Glucose 6-phosphate [cytosol]
   Genes: SARO_RS09495
   KEGG R01600

19. ATP:alpha-D-glucose 6-phosphotransferase
   ATP [cytosol] + D-glucose [periplasm] => ADP [cytosol] + alpha-D-Glucose 6-phosphate [cytosol]
   Genes: SARO_RS09495
   KEGG R01786

20. enzyme N6-(dihydrolipoyl)lysine:NAD+ oxidoreductase
   Enzyme N6-(dihydrolipoyl)lysine + NAD+ => Enzyme N6-(lipoyl)lysine + NADH + H+  (cytosol)
   Genes: SARO_RS05875 or SARO_RS09755
   KEGG R07618

Genes: SARO_RS09565, SARO_RS09570, SARO_RS18665, SARO_RS18670, SARO_RS19580, SARO_RS19585, SARO_RS02165, SARO_RS13240, SARO_RS14745, SARO_RS11185, SARO_RS08300, SARO_RS10155, SARO_RS09870, SARO_RS09855, SARO_RS08795, SARO_RS08800, SARO_RS09860, SARO_RS16570, SARO_RS07220, SARO_RS09495, SARO_RS09055, SARO_RS00105, SARO_RS05875, SARO_RS09755